One subsystem of Lactobacillus sp. UMNPBX3 (Tjmoutinho/Lactobacillus), a genome-scale metabolic model of Lactobacillus sp. UMNPBX3: 9 reactions and 6 genes.
The model file names no subsystems; reactions are grouped by the subsystem or pathway that their identifiers have in BiGG, VMH, KEGG or MetaCyc, so a group may be only a fragment of its pathway.

1. 5,10-methylenetetrahydrofolate:NADP+ oxidoreductase, EC 1.5.1.5
   NADP + 5-10-Methylenetetrahydrofolate <-> NADPH + 5-10-Methenyltetrahydrofolate  (cytosol)
   Genes: 2042044_._3_._peg_._1678 and 2042044_._3_._peg_._1678

2. 5,10-Methenyltetrahydrofolate 5-hydrolase(decyclizing), EC 3.5.4.9
   H2O + 5-10-Methenyltetrahydrofolate <-> H+ + 10-Formyltetrahydrofolate  (cytosol)
   Genes: 2042044_._3_._peg_._2031 or (2042044_._3_._peg_._1678 and 2042044_._3_._peg_._1678)

3. Formate:tetrahydrofolate ligase (ADP-forming), EC 6.3.4.3
   ATP + Formate + Tetrahydrofolate <-> ADP + Phosphate + 10-Formyltetrahydrofolate  (cytosol)
   Genes: 2042044_._3_._peg_._2031

4. rxn03005, EC 2.1.2.2
   2 H+ + Tetrahydrofolate + N-Formyl-GAR <-> H2O + 5-10-Methenyltetrahydrofolate + GAR  (cytosol)
   Genes: 2042044_._3_._peg_._1777

5. S-Aminomethyldihydrolipoylprotein:(6S)-tetrahydrofolate aminomethyltransferase (ammonia-forming), EC 2.1.2.10
   H2O + 5-10-Methenyltetrahydrofolate <-> H+ + 5-Formyltetrahydrofolate  (cytosol)
   Genes: 2042044_._3_._peg_._1777

6. 5-Formyltetrahydrofolate:L-glutamate N-formiminotransferase, EC 2.1.2.5
   L-Glutamate + 5-Formyltetrahydrofolate <-> H+ + Tetrahydrofolate + N-Formyl-L-glutamate  (cytosol)
   Genes: 2042044_._3_._peg_._1666

7. 5,6,7,8-Tetrahydrofolate:NADP+ oxidoreductase, EC 1.5.1.3
   NADP + Tetrahydrofolate <-> NADPH + H+ + Dihydrofolate  (cytosol)
   Genes: 2042044_._3_._peg_._1380

8. Dihydrofolate:NADP+ oxidoreductase, EC 1.5.1.3
   NADP + Dihydrofolate <-> NADPH + H+ + Folate  (cytosol)
   Genes: 2042044_._3_._peg_._1380

9. 5-Formyltetrahydrofolate cyclo-ligase (ADP-forming), EC 6.3.3.2
   ATP + 5-Formyltetrahydrofolate -> ADP + Phosphate + 5-10-Methenyltetrahydrofolate  (cytosol)
   Genes: 2042044_._3_._peg_._779

Subsystem: One carbon pool by folate